Path2Models BMID000000141226: Propanoate metabolism
Organism: Desulfovibrio aespoeensis (strain ATCC 700646 / DSM 10631 / Aspo-2)
7 reactions and 7 genes.
The model assigns no subsystems; reactions are grouped by the KEGG pathway of their KEGG reaction, so a group may be only a fragment of its pathway. Arrows are two-way because the pipeline did not curate directions.

1. Acetyl-CoA:carbon-dioxide ligase (ADP-forming) (MNXR358_i), EC 6.4.1.2
   H(+) + malonyl-CoA(5-) + ADP + phosphate ⇌ acetyl-CoA(4-) + ATP + bicarbonate  (intracellular)
   Genes: Daes_2080

2. ATP:propanoate adenylyltransferase (MNXR5887_i), EC 2.8.3.1, 6.2.1.1, 6.2.1.17
   H(+) + ATP + propionate ⇌ diphosphate(3-) + propanoyl-AMP(1-)  (intracellular)
   Genes: Daes_0202 or Daes_0542 or Daes_0665

3. Propionyladenylate:CoA propionyltransferase (MNXR5630_i), EC 6.2.1.1, 6.2.1.17
   H(+) + AMP + propionyl-CoA(4-) ⇌ CoA + propanoyl-AMP(1-)  (intracellular)
   Genes: Daes_0202 or Daes_0542 or Daes_0665

4. ATP:propanoate phosphotransferase (MNXR4375_i), EC 2.7.2.1, 2.7.2.15
   ATP + propionate ⇌ propanoyl phosphate + ADP  (intracellular)
   Genes: Daes_1073

5. propanoyl-CoA:phosphate propanoyltransferase (MNXR4501_i), EC 2.3.1.8, 2.3.1.n10
   CoA + propanoyl phosphate ⇌ propionyl-CoA(4-) + phosphate  (intracellular)
   Genes: Daes_1072

6. Succinate:CoA ligase (ADP-forming) (MNXR4958_i), EC 6.2.1.4, 6.2.1.5
   ADP + phosphate + succinyl-CoA(5-) ⇌ CoA + succinate(2-) + ATP  (intracellular)
   Genes: Daes_1686

7. Succinate:CoA ligase (GDP-forming) (MNXR55927_i), EC 6.2.1.4
   H(+) + CoA + succinate(2-) + GTP ⇌ GDP(2-) + phosphate + succinyl-CoA(5-)  (intracellular)
   Genes: Daes_1686